Arginine and proline metabolism in an organism or community that the file does not name
Subsystem of iECOK1_1307 (pascalaldo/bigg_models_data), a genome-scale metabolic model of an organism or community that the file does not name. It holds 41 reactions and 39 genes.
The model file names no subsystems; reactions are grouped by the subsystem or pathway that their identifiers have in BiGG, VMH, KEGG or MetaCyc, so a group may be only a fragment of its pathway.

reaction | equation | compartment | EC | gene rule | PMID
ACODA: acetylornithine deacetylase | N2-Acetyl-L-ornithine + H2O => Acetate + Ornithine | cytosol | 3.5.1.14, 3.5.1.16 | ECOK1_4429 | -
OCBT: ornithine carbamoyltransferase | Carbamoyl phosphate + Ornithine <=> L-Citrulline + H+ + Phosphate | cytosol | 2.1.3.3 | ECOK1_4771 | -
ARGSS: argininosuccinate synthase | L-Aspartate + ATP + L-Citrulline => AMP + N(omega)-(L-Arginino)succinate + H+ + Diphosphate | cytosol | 6.3.4.5 | ECOK1_3593 | -
ARGSL: argininosuccinate lyase | N(omega)-(L-Arginino)succinate <=> L-Arginine + Fumarate | cytosol | 4.3.2.1 | ECOK1_4432 | -
ARGDC: arginine decarboxylase | L-Arginine + H+ => Agmatine + CO2 | cytosol | 4.1.1.19 | adiA | -
AGMT: agmatinase | Agmatine + H2O => Putrescine + Urea | cytosol | 3.5.3.11 | ECOK1_3325 | -
PTRCTA: Putrescine Transaminase | 2-Oxoglutarate + Putrescine => 4-Aminobutanal + L-Glutamate | cytosol | 2.6.1.29, 2.6.1.82 | ECOK1_3505 | -
ABUTD: Aminobutyraldehyde dehydrogenase | 4-Aminobutanal + H2O + NAD+ => 4-Aminobutanoate + 2 H+ + NADH | cytosol | 1.2.1.-, 1.2.1.19, 1.2.1.3 | ECOK1_1607 | -
ABTA: 4-aminobutyrate transaminase | 4-Aminobutanoate + 2-Oxoglutarate => L-Glutamate + Succinic semialdehyde | cytosol | 2.6.1.19 | ECOK1_3028 | -
ACGS: N-acetylglutamate synthase | Acetyl-CoA + L-Glutamate => N-Acetyl-L-glutamate + CoA + H+ | cytosol | 2.3.1.1 | ECOK1_3222 | -
ACGK: acetylglutamate kinase | N-Acetyl-L-glutamate + ATP => N-Acetyl-L-glutamyl 5-phosphate + ADP | cytosol | 2.7.2.8 | ECOK1_4431 | -
AGPR: N-acetyl-g-glutamyl-phosphate reductase | N-Acetyl-L-glutamate 5-semialdehyde + NADP+ + Phosphate <=> N-Acetyl-L-glutamyl 5-phosphate + H+ + NADPH | cytosol | 1.2.1.38 | ECOK1_4430 | -
ACOTA: acetylornithine transaminase | N2-Acetyl-L-ornithine + 2-Oxoglutarate <=> N-Acetyl-L-glutamate 5-semialdehyde + L-Glutamate | cytosol | 2.6.1.11 | ECOK1_1868 or ECOK1_3779 | -
NACODA: N-acetylornithine deacetylase | N-Acetyl-L-glutamate 5-semialdehyde + H2O => Acetate + L-Glutamate 5-semialdehyde | cytosol | - | ECOK1_4429 | -
G5SADs: L-glutamate 5-semialdehyde dehydratase (spontaneous) | L-Glutamate 5-semialdehyde => 1-Pyrroline-5-carboxylate + H2O + H+ | cytosol | - | none (spontaneous) | -
P5CD: 1-pyrroline-5-carboxylate dehydrogenase | 1-Pyrroline-5-carboxylate + 2 H2O + NAD+ => L-Glutamate + H+ + NADH | cytosol | 1.2.1.88, 1.5.1.12 | ECOK1_1066 | -
GLU5K: glutamate 5-kinase | ATP + L-Glutamate => ADP + L-Glutamate 5-phosphate | cytosol | 2.7.2.11 | ECOK1_0265 | -
G5SD: glutamate-5-semialdehyde dehydrogenase | L-Glutamate 5-phosphate + H+ + NADPH => L-Glutamate 5-semialdehyde + NADP+ + Phosphate | cytosol | 1.2.1.41 | ECOK1_0266 | -
UNK3: 2 keto 4 methylthiobutyrate transamination | 2-keto-4-methylthiobutyrate + L-Glutamate => 2-Oxoglutarate + L-Methionine | cytosol | 2.6.1.5, 2.6.1.57 | ECOK1_4546 | -
SOTA: Succinylornithine transaminase | 2-Oxoglutarate + N2-Succinyl-L-ornithine => L-Glutamate + N2-Succinyl-L-glutamate 5-semialdehyde | cytosol | 2.6.1.81 | ECOK1_1868 | -
SGSAD: Succinylglutamic semialdehyde dehydrogenase | H2O + NAD+ + N2-Succinyl-L-glutamate 5-semialdehyde => 2 H+ + NADH + N2-Succinyl-L-glutamate | cytosol | 1.2.1.71 | ECOK1_1866 | -
SGDS: Succinylglutamate desuccinylase | H2O + N2-Succinyl-L-glutamate => L-Glutamate + Succinate | cytosol | 3.5.1.96 | ECOK1_1864 | -
P5CR: pyrroline-5-carboxylate reductase | 1-Pyrroline-5-carboxylate + 2 H+ + NADPH => NADP+ + L-Proline | cytosol | 1.5.1.2 | ECOK1_0365 | -
PROD2: Proline dehydrogenase | FAD + L-Proline => 1-Pyrroline-5-carboxylate + FADH2 + H+ | cytosol | 1.5.-.-, 1.5.99.8 | ECOK1_1066 | -
GHBDHx: gamma-hydroxybutyrate dehydrogenase (NADH) | H+ + NADH + Succinic semialdehyde <=> gamma-hydroxybutyrate + NAD+ | cytosol | 1.1.1.61 | ECOK1_4346 | -
SSALx: succinate-semialdehyde dehydrogenase (NAD) | H2O + NAD+ + Succinic semialdehyde => 2 H+ + NADH + Succinate | cytosol | 1.2.1.16, 1.2.1.24 | ECOK1_1672 | -
SSALy: succinate-semialdehyde dehydrogenase (NADP) | H2O + NADP+ + Succinic semialdehyde => 2 H+ + NADPH + Succinate | cytosol | 1.2.1.16, 1.2.1.79 | ECOK1_3027 or ECOK1_1672 | -
SPMS: spermidine synthase | S-Adenosylmethioninamine + Putrescine => 5-Methylthioadenosine + H+ + Spermidine | cytosol | 2.5.1.16 | ECOK1_0123 | -
MTAN: methylthioadenosine nucleosidase | 5-Methylthioadenosine + H2O => 5-Methylthio-D-ribose + Adenine | cytosol | 3.2.2.16, 3.2.2.9 | ECOK1_0162 | -
GSPMDS: Glutathionylspermidine synthetase | ATP + Reduced glutathione + Spermidine => ADP + Glutathionylspermidine + H+ + Phosphate | cytosol | 6.3.1.8, 6.3.1.9 | ECOK1_3407 | -
GSPMDA: Glutathionylspermidine amidase | Glutathionylspermidine + H2O => Reduced glutathione + Spermidine | cytosol | 3.5.1.-, 3.5.1.78 | ECOK1_3407 | -
SPMDAT1: Spermidine acetyltransferase | Acetyl-CoA + Spermidine => N1-Acetylspermidine + CoA + H+ | cytosol | 2.3.1.57 | ECOK1_1701 | -
SPMDAT2: Spermidine acetyltransferase (N8) | Acetyl-CoA + Spermidine => CoA + H+ + N8-Acetylspermidine | cytosol | 2.3.1.57, 2.6.1.29 | ECOK1_1701 | -
AST: Arginine succinyltransferase | L-Arginine + Succinyl-CoA => CoA + H+ + N2-Succinyl-L-arginine | cytosol | 2.3.1.109 | ECOK1_1867 | -
SADH: Succinylarginine dihydrolase | 2 H2O + 2 H+ + N2-Succinyl-L-arginine => CO2 + 2 Ammonium + N2-Succinyl-L-ornithine | cytosol | 3.5.3.23 | ECOK1_1865 | -
ORNDC: Ornithine Decarboxylase | H+ + Ornithine => CO2 + Putrescine | cytosol | 4.1.1.17 | ECOK1_3354 | -
ADMDC: adenosylmethionine decarboxylase | S-Adenosyl-L-methionine + H+ => S-Adenosylmethioninamine + CO2 | cytosol | 4.1.1.50 | ECOK1_0122 | -
APCS: aminopropylcadaverine synthase | 1,5-Diaminopentane + S-Adenosylmethioninamine => 5-Methylthioadenosine + H+ + N-3-aminopropyl-1,5-diaminopentane | cytosol | 2.5.1, 2.5.1.16 | ECOK1_0123 | -
AMPTASEPG: aminopeptidase (pro-gly) | H2O + L-Prolinylglycine => Glycine + L-Proline | cytosol | - | ECOK1_4777 or ECOK1_0260 or ECOK1_2871 or ECOK1_0999 | -
ARGDCpp: arginine decarboxylase | L-Arginine + H+ => Agmatine + CO2 | periplasm | 4.1.1.19 | ECOK1_3327 | -
CBPS: carbamoyl-phosphate synthase (glutamine-hydrolysing) | 2 ATP + L-Glutamine + H2O + Bicarbonate => 2 ADP + Carbamoyl phosphate + L-Glutamate + 2 H+ + Phosphate | cytosol | 6.3.5.5 | ECOK1_0030 and ECOK1_0031 | -

Genes: ECOK1_3028, ECOK1_1607, ECOK1_4431, ECOK1_3222, ECOK1_4429, ECOK1_1868, ECOK1_3779, ECOK1_0122, ECOK1_3325, ECOK1_4430, ECOK1_4777, ECOK1_0260, ECOK1_2871, ECOK1_0999, ECOK1_0123, adiA, ECOK1_3327, ECOK1_4432, ECOK1_3593, ECOK1_1867, ECOK1_0030, ECOK1_0031, ECOK1_0266, ECOK1_4346, ECOK1_0265, ECOK1_3407, ECOK1_0162, ECOK1_4771, ECOK1_3354, ECOK1_1066, ECOK1_0365, ECOK1_3505, ECOK1_1865, ECOK1_1864, ECOK1_1866, ECOK1_1701, ECOK1_1672, ECOK1_3027, ECOK1_4546